Reactions with no subsystem in Komagataella phaffii GS115 (part 56 of 129)
Subsystem of modelPP_Glucoseoxidase (edkerk/pcSecYeastSpecies), a genome-scale metabolic model of Komagataella phaffii GS115. It holds 18094 reactions and 849 genes.

9391. PAS_chr4_0742 Misfolding (PAS_chr4_0742_misfold_n)
   PAS_chr4_0742_folding => PAS_chr4_0742_misfolding  (nucleus)

9392. PAS_chr4_0742 Misfolding (PAS_chr4_0742_degradation_misfolding_n)
   PAS_chr4_0742_misfolding => PAS_chr4_0742_subunit  (nucleus)

9393. PAS_chr4_0750 folding into n (PAS_chr4_0750_folding_n)
   PAS_chr4_0750_peptide => PAS_chr4_0750_folding  (nucleus)

9394. PAS_chr4_0750 Misfolding (PAS_chr4_0750_misfold_n)
   PAS_chr4_0750_folding => PAS_chr4_0750_misfolding  (nucleus)

9395. PAS_chr4_0750 Misfolding (PAS_chr4_0750_degradation_misfolding_n)
   PAS_chr4_0750_misfolding => PAS_chr4_0750_subunit  (nucleus)

9396. PAS_chr4_0761 folding into n (PAS_chr4_0761_folding_n)
   PAS_chr4_0761_peptide => PAS_chr4_0761_folding  (nucleus)

9397. PAS_chr4_0761 Misfolding (PAS_chr4_0761_misfold_n)
   PAS_chr4_0761_folding => PAS_chr4_0761_misfolding  (nucleus)

9398. PAS_chr4_0761 Misfolding (PAS_chr4_0761_degradation_misfolding_n)
   PAS_chr4_0761_misfolding => PAS_chr4_0761_subunit  (nucleus)

9399. PAS_chr4_0803 folding into n (PAS_chr4_0803_folding_n)
   PAS_chr4_0803_peptide => PAS_chr4_0803_folding  (nucleus)

9400. PAS_chr4_0803 Misfolding (PAS_chr4_0803_misfold_n)
   PAS_chr4_0803_folding => PAS_chr4_0803_misfolding  (nucleus)

9401. PAS_chr4_0803 Misfolding (PAS_chr4_0803_degradation_misfolding_n)
   PAS_chr4_0803_misfolding => PAS_chr4_0803_subunit  (nucleus)

9402. PAS_chr4_0831 folding into n (PAS_chr4_0831_folding_n)
   PAS_chr4_0831_peptide => PAS_chr4_0831_folding  (nucleus)

9403. PAS_chr4_0831 Misfolding (PAS_chr4_0831_misfold_n)
   PAS_chr4_0831_folding => PAS_chr4_0831_misfolding  (nucleus)

9404. PAS_chr4_0831 Misfolding (PAS_chr4_0831_degradation_misfolding_n)
   PAS_chr4_0831_misfolding => PAS_chr4_0831_subunit  (nucleus)

9405. PAS_chr4_0872 folding into n (PAS_chr4_0872_folding_n)
   PAS_chr4_0872_peptide => PAS_chr4_0872_folding  (nucleus)

9406. PAS_chr4_0872 Misfolding (PAS_chr4_0872_misfold_n)
   PAS_chr4_0872_folding => PAS_chr4_0872_misfolding  (nucleus)

9407. PAS_chr4_0872 Misfolding (PAS_chr4_0872_degradation_misfolding_n)
   PAS_chr4_0872_misfolding => PAS_chr4_0872_subunit  (nucleus)

9408. PAS_chr4_0901 folding into n (PAS_chr4_0901_folding_n)
   PAS_chr4_0901_peptide => PAS_chr4_0901_folding  (nucleus)

9409. PAS_chr4_0901 Misfolding (PAS_chr4_0901_misfold_n)
   PAS_chr4_0901_folding => PAS_chr4_0901_misfolding  (nucleus)

9410. PAS_chr4_0901 Misfolding (PAS_chr4_0901_degradation_misfolding_n)
   PAS_chr4_0901_misfolding => PAS_chr4_0901_subunit  (nucleus)

9411. PAS_chr4_0930 folding into n (PAS_chr4_0930_folding_n)
   PAS_chr4_0930_peptide => PAS_chr4_0930_folding  (nucleus)

9412. PAS_chr4_0930 Misfolding (PAS_chr4_0930_misfold_n)
   PAS_chr4_0930_folding => PAS_chr4_0930_misfolding  (nucleus)

9413. PAS_chr4_0930 Misfolding (PAS_chr4_0930_degradation_misfolding_n)
   PAS_chr4_0930_misfolding => PAS_chr4_0930_subunit  (nucleus)

9414. PAS_chr4_0952 folding into n (PAS_chr4_0952_folding_n)
   PAS_chr4_0952_peptide => PAS_chr4_0952_folding  (nucleus)

9415. PAS_chr4_0952 Misfolding (PAS_chr4_0952_misfold_n)
   PAS_chr4_0952_folding => PAS_chr4_0952_misfolding  (nucleus)

9416. PAS_chr4_0952 Misfolding (PAS_chr4_0952_degradation_misfolding_n)
   PAS_chr4_0952_misfolding => PAS_chr4_0952_subunit  (nucleus)

9417. PAS_chr4_0966 folding into n (PAS_chr4_0966_folding_n)
   PAS_chr4_0966_peptide => PAS_chr4_0966_folding  (nucleus)

9418. PAS_chr4_0966 Misfolding (PAS_chr4_0966_misfold_n)
   PAS_chr4_0966_folding => PAS_chr4_0966_misfolding  (nucleus)

9419. PAS_chr4_0966 Misfolding (PAS_chr4_0966_degradation_misfolding_n)
   PAS_chr4_0966_misfolding => PAS_chr4_0966_subunit  (nucleus)

9420. r_PAS_c121_0005_subunit_degradation
   533 H2O + 533 ATP + PAS_c121_0005_subunit => 533 H+ + 533 Phosphate + 9 L-Glutamine + 43 L-Glutamate + 533 ADP + 3 L-Methionine + 40 L-Serine + 21 L-Alanine + 32 L-Aspartate + 11 Glycine + 12 L-Asparagine + 18 L-Arginine + 17 L-Phenylalanine + 48 L-Lysine + 11 L-Tyrosine + 22 L-Threonine + 2 L-Cysteine + 37 L-Leucine + 6 L-Histidine + 36 L-Valine + 23 L-Proline + 20 L-Isoleucine  (cytoplasm)

9421. r_PAS_chr1-1_0004_subunit_degradation
   1218 H2O + 1218 ATP + PAS_chr1-1_0004_subunit => 1218 H+ + 1218 Phosphate + 28 L-Glutamine + 48 L-Glutamate + 1218 ADP + 18 L-Methionine + 84 L-Serine + 52 L-Alanine + 53 L-Aspartate + 61 Glycine + 56 L-Asparagine + 40 L-Arginine + 9 L-Tryptophan + 51 L-Phenylalanine + 61 L-Lysine + 23 L-Tyrosine + 73 L-Threonine + 9 L-Cysteine + 77 L-Leucine + 26 L-Histidine + 74 L-Valine + 34 L-Proline + 61 L-Isoleucine  (cytoplasm)

9422. r_PAS_chr1-1_0022_subunit_degradation
   477 H2O + 477 ATP + PAS_chr1-1_0022_subunit => 477 H+ + 477 Phosphate + 12 L-Glutamine + 49 L-Glutamate + 477 ADP + 6 L-Methionine + 21 L-Serine + 15 L-Alanine + 38 L-Aspartate + 11 Glycine + 9 L-Asparagine + 10 L-Arginine + 8 L-Tryptophan + 12 L-Phenylalanine + 42 L-Lysine + 13 L-Tyrosine + 19 L-Threonine + 2 L-Cysteine + 38 L-Leucine + 7 L-Histidine + 14 L-Valine + 20 L-Proline + 22 L-Isoleucine  (cytoplasm)

9423. r_PAS_chr1-1_0046_subunit_degradation
   370 H2O + 370 ATP + PAS_chr1-1_0046_subunit => 370 H+ + 370 Phosphate + 13 L-Glutamine + 20 L-Glutamate + 370 ADP + 4 L-Methionine + 19 L-Serine + 15 L-Alanine + 20 L-Aspartate + 11 Glycine + 12 L-Asparagine + 26 L-Arginine + L-Tryptophan + 13 L-Phenylalanine + 18 L-Lysine + 7 L-Tyrosine + 17 L-Threonine + L-Cysteine + 30 L-Leucine + 10 L-Histidine + 25 L-Valine + 13 L-Proline + 11 L-Isoleucine  (cytoplasm)

9424. r_PAS_chr1-1_0058_subunit_degradation
   650 H2O + 650 ATP + PAS_chr1-1_0058_subunit => 650 H+ + 650 Phosphate + 16 L-Glutamine + 41 L-Glutamate + 650 ADP + 10 L-Methionine + 40 L-Serine + 46 L-Alanine + 35 L-Aspartate + 28 Glycine + 22 L-Asparagine + 26 L-Arginine + 6 L-Tryptophan + 12 L-Phenylalanine + 58 L-Lysine + 8 L-Tyrosine + 21 L-Threonine + L-Cysteine + 48 L-Leucine + 4 L-Histidine + 30 L-Valine + 22 L-Proline + 27 L-Isoleucine  (cytoplasm)

9425. r_PAS_chr1-1_0061_subunit_degradation
   709 H2O + 709 ATP + PAS_chr1-1_0061_subunit => 709 H+ + 709 Phosphate + 23 L-Glutamine + 32 L-Glutamate + 709 ADP + 11 L-Methionine + 43 L-Serine + 38 L-Alanine + 32 L-Aspartate + 35 Glycine + 28 L-Asparagine + 27 L-Arginine + 2 L-Tryptophan + 24 L-Phenylalanine + 51 L-Lysine + 15 L-Tyrosine + 34 L-Threonine + 4 L-Cysteine + 54 L-Leucine + 7 L-Histidine + 29 L-Valine + 21 L-Proline + 37 L-Isoleucine  (cytoplasm)

9426. r_PAS_chr1-1_0065_subunit_degradation
   923 H2O + 923 ATP + PAS_chr1-1_0065_subunit => 923 H+ + 923 Phosphate + 19 L-Glutamine + 48 L-Glutamate + 923 ADP + 6 L-Methionine + 79 L-Serine + 31 L-Alanine + 38 L-Aspartate + 30 Glycine + 48 L-Asparagine + 17 L-Arginine + 3 L-Tryptophan + 30 L-Phenylalanine + 60 L-Lysine + 20 L-Tyrosine + 45 L-Threonine + 4 L-Cysteine + 86 L-Leucine + 13 L-Histidine + 56 L-Valine + 28 L-Proline + 50 L-Isoleucine  (cytoplasm)

9427. r_PAS_chr1-1_0088_subunit_degradation
   258 H2O + 258 ATP + PAS_chr1-1_0088_subunit => 258 H+ + 258 Phosphate + 12 L-Glutamine + 17 L-Glutamate + 258 ADP + 5 L-Methionine + 13 L-Serine + 12 L-Alanine + 12 L-Aspartate + 11 Glycine + 12 L-Asparagine + 8 L-Arginine + 4 L-Tryptophan + 2 L-Phenylalanine + 26 L-Lysine + 5 L-Tyrosine + 12 L-Threonine + 18 L-Leucine + 11 L-Valine + 12 L-Proline + 8 L-Isoleucine  (cytoplasm)

9428. r_PAS_chr1-1_0179_subunit_degradation
   1547 H2O + 1547 ATP + PAS_chr1-1_0179_subunit => 1547 H+ + 1547 Phosphate + 44 L-Glutamine + 125 L-Glutamate + 1547 ADP + 26 L-Methionine + 69 L-Serine + 73 L-Alanine + 94 L-Aspartate + 66 Glycine + 57 L-Asparagine + 65 L-Arginine + 11 L-Tryptophan + 49 L-Phenylalanine + 125 L-Lysine + 33 L-Tyrosine + 60 L-Threonine + 3 L-Cysteine + 95 L-Leucine + 20 L-Histidine + 71 L-Valine + 54 L-Proline + 51 L-Isoleucine  (cytoplasm)

9429. r_PAS_chr1-1_0187_subunit_degradation
   6435 H2O + 6435 ATP + PAS_chr1-1_0187_subunit => 6435 H+ + 6435 Phosphate + 226 L-Glutamine + 424 L-Glutamate + 6435 ADP + 86 L-Methionine + 432 L-Serine + 296 L-Alanine + 356 L-Aspartate + 203 Glycine + 286 L-Asparagine + 189 L-Arginine + 46 L-Tryptophan + 239 L-Phenylalanine + 319 L-Lysine + 120 L-Tyrosine + 250 L-Threonine + 41 L-Cysteine + 558 L-Leucine + 89 L-Histidine + 312 L-Valine + 179 L-Proline + 300 L-Isoleucine  (cytoplasm)

9430. r_PAS_chr1-1_0291_subunit_degradation
   530 H2O + 530 ATP + PAS_chr1-1_0291_subunit => 530 H+ + 530 Phosphate + 17 L-Glutamine + 39 L-Glutamate + 530 ADP + 15 L-Methionine + 27 L-Serine + 19 L-Alanine + 23 L-Aspartate + 15 Glycine + 27 L-Asparagine + 22 L-Arginine + 5 L-Phenylalanine + 52 L-Lysine + 10 L-Tyrosine + 15 L-Threonine + 4 L-Cysteine + 35 L-Leucine + 9 L-Histidine + 31 L-Valine + 19 L-Proline + 25 L-Isoleucine  (cytoplasm)

9431. r_PAS_chr1-1_0292_subunit_degradation
   621 H2O + 621 ATP + PAS_chr1-1_0292_subunit => 621 H+ + 621 Phosphate + 19 L-Glutamine + 33 L-Glutamate + 621 ADP + 13 L-Methionine + 33 L-Serine + 34 L-Alanine + 28 L-Aspartate + 23 Glycine + 14 L-Asparagine + 28 L-Arginine + 15 L-Phenylalanine + 44 L-Lysine + 13 L-Tyrosine + 29 L-Threonine + 5 L-Cysteine + 49 L-Leucine + 8 L-Histidine + 31 L-Valine + 26 L-Proline + 34 L-Isoleucine  (cytoplasm)

9432. r_PAS_chr1-1_0331_subunit_degradation
   408 H2O + 408 ATP + PAS_chr1-1_0331_subunit => 408 H+ + 408 Phosphate + 14 L-Glutamine + 26 L-Glutamate + 408 ADP + 7 L-Methionine + 11 L-Serine + 15 L-Alanine + 21 L-Aspartate + 15 Glycine + 15 L-Asparagine + 23 L-Arginine + 4 L-Tryptophan + 11 L-Phenylalanine + 42 L-Lysine + 7 L-Tyrosine + 12 L-Threonine + 4 L-Cysteine + 27 L-Leucine + 6 L-Histidine + 23 L-Valine + 18 L-Proline + 14 L-Isoleucine  (cytoplasm)

9433. r_PAS_chr1-1_0335_subunit_degradation
   323 H2O + 323 ATP + PAS_chr1-1_0335_subunit => 323 H+ + 323 Phosphate + 9 L-Glutamine + 15 L-Glutamate + 323 ADP + 6 L-Methionine + 24 L-Serine + 16 L-Alanine + 17 L-Aspartate + 8 Glycine + 6 L-Asparagine + 14 L-Arginine + L-Tryptophan + 7 L-Phenylalanine + 21 L-Lysine + 4 L-Tyrosine + 16 L-Threonine + 6 L-Cysteine + 26 L-Leucine + 7 L-Histidine + 21 L-Valine + 10 L-Proline + 16 L-Isoleucine  (cytoplasm)

9434. r_PAS_chr1-1_0349_subunit_degradation
   397 H2O + 397 ATP + PAS_chr1-1_0349_subunit => 397 H+ + 397 Phosphate + 14 L-Glutamine + 19 L-Glutamate + 397 ADP + 7 L-Methionine + 26 L-Serine + 16 L-Alanine + 17 L-Aspartate + 12 Glycine + 9 L-Asparagine + 13 L-Arginine + L-Tryptophan + 17 L-Phenylalanine + 36 L-Lysine + 8 L-Tyrosine + 15 L-Threonine + 5 L-Cysteine + 32 L-Leucine + 10 L-Histidine + 16 L-Valine + 12 L-Proline + 22 L-Isoleucine  (cytoplasm)

9435. r_PAS_chr1-1_0377_subunit_degradation
   679 H2O + 679 ATP + PAS_chr1-1_0377_subunit => 679 H+ + 679 Phosphate + 20 L-Glutamine + 32 L-Glutamate + 679 ADP + 14 L-Methionine + 51 L-Serine + 20 L-Alanine + 38 L-Aspartate + 17 Glycine + 28 L-Asparagine + 23 L-Arginine + 2 L-Tryptophan + 19 L-Phenylalanine + 50 L-Lysine + 14 L-Tyrosine + 34 L-Threonine + 10 L-Cysteine + 44 L-Leucine + 17 L-Histidine + 29 L-Valine + 29 L-Proline + 33 L-Isoleucine  (cytoplasm)

9436. r_PAS_chr1-1_0414_subunit_degradation
   275 H2O + 275 ATP + PAS_chr1-1_0414_subunit => 275 H+ + 275 Phosphate + 10 L-Glutamine + 20 L-Glutamate + 275 ADP + 2 L-Methionine + 13 L-Serine + 15 L-Alanine + 10 L-Aspartate + 4 Glycine + 11 L-Asparagine + 20 L-Arginine + 4 L-Phenylalanine + 42 L-Lysine + 2 L-Tyrosine + 8 L-Threonine + 16 L-Leucine + 4 L-Histidine + 14 L-Valine + 8 L-Proline + 10 L-Isoleucine  (cytoplasm)

9437. r_PAS_chr1-1_0443_subunit_degradation
   3322 H2O + 3322 ATP + PAS_chr1-1_0443_subunit => 3322 H+ + 3322 Phosphate + 118 L-Glutamine + 190 L-Glutamate + 3322 ADP + 52 L-Methionine + 222 L-Serine + 142 L-Alanine + 134 L-Aspartate + 65 Glycine + 119 L-Asparagine + 121 L-Arginine + 20 L-Tryptophan + 125 L-Phenylalanine + 165 L-Lysine + 93 L-Tyrosine + 123 L-Threonine + 41 L-Cysteine + 356 L-Leucine + 66 L-Histidine + 163 L-Valine + 71 L-Proline + 171 L-Isoleucine  (cytoplasm)

9438. r_PAS_chr1-3_0056_subunit_degradation
   165 H2O + 165 ATP + PAS_chr1-3_0056_subunit => 165 H+ + 165 Phosphate + 6 L-Glutamine + 16 L-Glutamate + 165 ADP + 5 L-Methionine + 9 L-Serine + 5 L-Alanine + 5 L-Aspartate + 5 Glycine + 5 L-Asparagine + 17 L-Arginine + 2 L-Tryptophan + 25 L-Lysine + 2 L-Tyrosine + 4 L-Threonine + 9 L-Leucine + L-Histidine + 4 L-Valine + 2 L-Proline + 6 L-Isoleucine  (cytoplasm)

9439. r_PAS_chr1-3_0110_subunit_degradation
   624 H2O + 624 ATP + PAS_chr1-3_0110_subunit => 624 H+ + 624 Phosphate + 29 L-Glutamine + 30 L-Glutamate + 624 ADP + 4 L-Methionine + 50 L-Serine + 35 L-Alanine + 29 L-Aspartate + 30 Glycine + 19 L-Asparagine + 20 L-Arginine + 4 L-Tryptophan + 15 L-Phenylalanine + 22 L-Lysine + 12 L-Tyrosine + 26 L-Threonine + 7 L-Cysteine + 55 L-Leucine + 14 L-Histidine + 36 L-Valine + 19 L-Proline + 25 L-Isoleucine  (cytoplasm)

9440. r_PAS_chr1-3_0112_subunit_degradation
   278 H2O + 278 ATP + PAS_chr1-3_0112_subunit => 278 H+ + 278 Phosphate + 6 L-Glutamine + 24 L-Glutamate + 278 ADP + 5 L-Methionine + 8 L-Serine + 14 L-Alanine + 13 L-Aspartate + 14 Glycine + 8 L-Asparagine + 15 L-Arginine + 8 L-Phenylalanine + 44 L-Lysine + 10 L-Threonine + 2 L-Cysteine + 16 L-Leucine + 4 L-Histidine + 8 L-Valine + 5 L-Proline + 11 L-Isoleucine  (cytoplasm)

9441. r_PAS_chr1-3_0123_subunit_degradation
   375 H2O + 375 ATP + PAS_chr1-3_0123_subunit => 375 H+ + 375 Phosphate + 19 L-Glutamine + 28 L-Glutamate + 375 ADP + 4 L-Methionine + 31 L-Serine + 11 L-Alanine + 25 L-Aspartate + 8 Glycine + 10 L-Asparagine + 24 L-Arginine + 13 L-Phenylalanine + 45 L-Lysine + 6 L-Tyrosine + 9 L-Threonine + 24 L-Leucine + 4 L-Histidine + 10 L-Valine + 8 L-Proline + 11 L-Isoleucine  (cytoplasm)

9442. r_PAS_chr1-3_0188_subunit_degradation
   585 H2O + 585 ATP + PAS_chr1-3_0188_subunit => 585 H+ + 585 Phosphate + 14 L-Glutamine + 27 L-Glutamate + 585 ADP + 6 L-Methionine + 59 L-Serine + 30 L-Alanine + 30 L-Aspartate + 25 Glycine + 24 L-Asparagine + 21 L-Arginine + 7 L-Tryptophan + 16 L-Phenylalanine + 25 L-Lysine + 8 L-Tyrosine + 24 L-Threonine + 2 L-Cysteine + 38 L-Leucine + 13 L-Histidine + 29 L-Valine + 19 L-Proline + 34 L-Isoleucine  (cytoplasm)

9443. r_PAS_chr1-3_0228_subunit_degradation
   370 H2O + 370 ATP + PAS_chr1-3_0228_subunit => 370 H+ + 370 Phosphate + 12 L-Glutamine + 30 L-Glutamate + 370 ADP + 5 L-Methionine + 15 L-Serine + 22 L-Alanine + 14 L-Aspartate + 18 Glycine + 13 L-Asparagine + 24 L-Arginine + 5 L-Tryptophan + 7 L-Phenylalanine + 49 L-Lysine + 15 L-Threonine + L-Cysteine + 23 L-Leucine + 5 L-Histidine + 12 L-Valine + 5 L-Proline + 11 L-Isoleucine  (cytoplasm)

9444. r_PAS_chr1-3_0272_subunit_degradation
   798 H2O + 798 ATP + PAS_chr1-3_0272_subunit => 798 H+ + 798 Phosphate + 26 L-Glutamine + 39 L-Glutamate + 798 ADP + 14 L-Methionine + 48 L-Serine + 38 L-Alanine + 45 L-Aspartate + 29 Glycine + 22 L-Asparagine + 37 L-Arginine + 6 L-Tryptophan + 21 L-Phenylalanine + 51 L-Lysine + 21 L-Tyrosine + 32 L-Threonine + 3 L-Cysteine + 75 L-Leucine + 10 L-Histidine + 40 L-Valine + 21 L-Proline + 37 L-Isoleucine  (cytoplasm)

9445. r_PAS_chr1-4_0211_subunit_degradation
   235 H2O + 235 ATP + PAS_chr1-4_0211_subunit => 235 H+ + 235 Phosphate + 5 L-Glutamine + 13 L-Glutamate + 235 ADP + 6 L-Methionine + 9 L-Serine + 13 L-Alanine + 7 L-Aspartate + 13 Glycine + 10 L-Asparagine + 10 L-Arginine + L-Tryptophan + 9 L-Phenylalanine + 13 L-Lysine + 10 L-Tyrosine + 11 L-Threonine + L-Cysteine + 17 L-Leucine + 4 L-Histidine + 14 L-Valine + 7 L-Proline + 9 L-Isoleucine  (cytoplasm)

9446. r_PAS_chr1-4_0276_subunit_degradation
   666 H2O + 666 ATP + PAS_chr1-4_0276_subunit => 666 H+ + 666 Phosphate + 11 L-Glutamine + 14 L-Glutamate + 666 ADP + 12 L-Methionine + 56 L-Serine + 27 L-Alanine + 38 L-Aspartate + 41 Glycine + 14 L-Asparagine + 25 L-Arginine + 16 L-Tryptophan + 13 L-Phenylalanine + 38 L-Lysine + 10 L-Tyrosine + 38 L-Threonine + 9 L-Cysteine + 36 L-Leucine + 17 L-Histidine + 46 L-Valine + 26 L-Proline + 27 L-Isoleucine  (cytoplasm)

9447. r_PAS_chr1-4_0277_subunit_degradation
   495 H2O + 495 ATP + PAS_chr1-4_0277_subunit => 495 H+ + 495 Phosphate + 15 L-Glutamine + 28 L-Glutamate + 495 ADP + 8 L-Methionine + 27 L-Serine + 16 L-Alanine + 28 L-Aspartate + 16 Glycine + 20 L-Asparagine + 20 L-Arginine + 7 L-Tryptophan + 16 L-Phenylalanine + 39 L-Lysine + 18 L-Tyrosine + 16 L-Threonine + 6 L-Cysteine + 36 L-Leucine + 3 L-Histidine + 19 L-Valine + 16 L-Proline + 28 L-Isoleucine  (cytoplasm)

9448. r_PAS_chr1-4_0285_subunit_degradation
   2100 H2O + 2100 ATP + PAS_chr1-4_0285_subunit => 2100 H+ + 2100 Phosphate + 53 L-Glutamine + 108 L-Glutamate + 2100 ADP + 20 L-Methionine + 153 L-Serine + 50 L-Alanine + 88 L-Aspartate + 45 Glycine + 89 L-Asparagine + 47 L-Arginine + 23 L-Tryptophan + 101 L-Phenylalanine + 119 L-Lysine + 69 L-Tyrosine + 99 L-Threonine + 10 L-Cysteine + 242 L-Leucine + 34 L-Histidine + 92 L-Valine + 60 L-Proline + 115 L-Isoleucine  (cytoplasm)

9449. r_PAS_chr1-4_0311_subunit_degradation
   926 H2O + 926 ATP + PAS_chr1-4_0311_subunit => 926 H+ + 926 Phosphate + 42 L-Glutamine + 56 L-Glutamate + 926 ADP + 14 L-Methionine + 49 L-Serine + 56 L-Alanine + 55 L-Aspartate + 36 Glycine + 29 L-Asparagine + 37 L-Arginine + 6 L-Tryptophan + 21 L-Phenylalanine + 75 L-Lysine + 13 L-Tyrosine + 37 L-Threonine + 4 L-Cysteine + 79 L-Leucine + 17 L-Histidine + 34 L-Valine + 16 L-Proline + 38 L-Isoleucine  (cytoplasm)

9450. r_PAS_chr1-4_0319_subunit_degradation
   1565 H2O + 1565 ATP + PAS_chr1-4_0319_subunit => 1565 H+ + 1565 Phosphate + 49 L-Glutamine + 81 L-Glutamate + 1565 ADP + 23 L-Methionine + 116 L-Serine + 95 L-Alanine + 77 L-Aspartate + 38 Glycine + 66 L-Asparagine + 50 L-Arginine + 7 L-Tryptophan + 53 L-Phenylalanine + 95 L-Lysine + 23 L-Tyrosine + 57 L-Threonine + 13 L-Cysteine + 139 L-Leucine + 16 L-Histidine + 61 L-Valine + 54 L-Proline + 92 L-Isoleucine  (cytoplasm)

9451. r_PAS_chr1-4_0356_subunit_degradation
   1303 H2O + 1303 ATP + PAS_chr1-4_0356_subunit => 1303 H+ + 1303 Phosphate + 42 L-Glutamine + 73 L-Glutamate + 1303 ADP + 22 L-Methionine + 78 L-Serine + 84 L-Alanine + 66 L-Aspartate + 93 Glycine + 49 L-Asparagine + 76 L-Arginine + 4 L-Tryptophan + 42 L-Phenylalanine + 76 L-Lysine + 24 L-Tyrosine + 35 L-Threonine + L-Cysteine + 91 L-Leucine + 20 L-Histidine + 55 L-Valine + 33 L-Proline + 40 L-Isoleucine  (cytoplasm)

9452. r_PAS_chr1-4_0403_subunit_degradation
   644 H2O + 644 ATP + PAS_chr1-4_0403_subunit => 644 H+ + 644 Phosphate + 21 L-Glutamine + 35 L-Glutamate + 644 ADP + 7 L-Methionine + 40 L-Serine + 43 L-Alanine + 37 L-Aspartate + 29 Glycine + 21 L-Asparagine + 18 L-Arginine + 2 L-Tryptophan + 18 L-Phenylalanine + 65 L-Lysine + 15 L-Tyrosine + 13 L-Threonine + 2 L-Cysteine + 48 L-Leucine + 9 L-Histidine + 28 L-Valine + 12 L-Proline + 34 L-Isoleucine  (cytoplasm)

9453. r_PAS_chr1-4_0490_SP_degradation
   27 H2O + 27 ATP + PAS_chr1-4_0490_sp => 27 H+ + 27 Phosphate + L-Glutamine + 27 ADP + L-Methionine + 3 L-Alanine + 2 L-Aspartate + Glycine + 2 L-Arginine + L-Lysine + 2 L-Tyrosine + 6 L-Leucine + L-Valine + L-Isoleucine  (cytoplasm)

9454. r_PAS_chr1-4_0493_subunit_degradation
   578 H2O + 578 ATP + PAS_chr1-4_0493_subunit => 578 H+ + 578 Phosphate + 10 L-Glutamine + 51 L-Glutamate + 578 ADP + 9 L-Methionine + 35 L-Serine + 31 L-Alanine + 28 L-Aspartate + 23 Glycine + 21 L-Asparagine + 28 L-Arginine + 2 L-Tryptophan + 18 L-Phenylalanine + 72 L-Lysine + 5 L-Tyrosine + 16 L-Threonine + 2 L-Cysteine + 26 L-Leucine + 6 L-Histidine + 30 L-Valine + 15 L-Proline + 18 L-Isoleucine  (cytoplasm)

9455. r_PAS_chr1-4_0539_subunit_degradation
   413 H2O + 413 ATP + PAS_chr1-4_0539_subunit => 413 H+ + 413 Phosphate + 12 L-Glutamine + 34 L-Glutamate + 413 ADP + 5 L-Methionine + 27 L-Serine + 16 L-Alanine + 29 L-Aspartate + 15 Glycine + 14 L-Asparagine + 19 L-Arginine + 2 L-Tryptophan + 11 L-Phenylalanine + 48 L-Lysine + 9 L-Tyrosine + 12 L-Threonine + 29 L-Leucine + 6 L-Histidine + 12 L-Valine + 7 L-Proline + 12 L-Isoleucine  (cytoplasm)

9456. r_PAS_chr1-4_0592_subunit_degradation
   978 H2O + 978 ATP + PAS_chr1-4_0592_subunit => 978 H+ + 978 Phosphate + 26 L-Glutamine + 65 L-Glutamate + 978 ADP + 22 L-Methionine + 52 L-Serine + 52 L-Alanine + 44 L-Aspartate + 34 Glycine + 26 L-Asparagine + 48 L-Arginine + 3 L-Tryptophan + 31 L-Phenylalanine + 49 L-Lysine + 27 L-Tyrosine + 41 L-Threonine + 7 L-Cysteine + 77 L-Leucine + 20 L-Histidine + 52 L-Valine + 39 L-Proline + 39 L-Isoleucine  (cytoplasm)

9457. r_PAS_chr1-4_0640_subunit_degradation
   646 H2O + 646 ATP + PAS_chr1-4_0640_subunit => 646 H+ + 646 Phosphate + 16 L-Glutamine + 25 L-Glutamate + 646 ADP + 8 L-Methionine + 47 L-Serine + 29 L-Alanine + 26 L-Aspartate + 31 Glycine + 28 L-Asparagine + 27 L-Arginine + 6 L-Tryptophan + 21 L-Phenylalanine + 36 L-Lysine + 14 L-Tyrosine + 32 L-Threonine + 8 L-Cysteine + 45 L-Leucine + 12 L-Histidine + 40 L-Valine + 21 L-Proline + 26 L-Isoleucine  (cytoplasm)

9458. r_PAS_chr1-4_0642_subunit_degradation
   319 H2O + 319 ATP + PAS_chr1-4_0642_subunit => 319 H+ + 319 Phosphate + 11 L-Glutamine + 27 L-Glutamate + 319 ADP + 7 L-Methionine + 7 L-Serine + 14 L-Alanine + 16 L-Aspartate + 9 Glycine + 12 L-Asparagine + 19 L-Arginine + L-Tryptophan + 5 L-Phenylalanine + 38 L-Lysine + 10 L-Tyrosine + 13 L-Threonine + 29 L-Leucine + 7 L-Histidine + 11 L-Valine + 5 L-Proline + 6 L-Isoleucine  (cytoplasm)

9459. r_PAS_chr1-4_0664_subunit_degradation
   1064 H2O + 1064 ATP + PAS_chr1-4_0664_subunit => 1064 H+ + 1064 Phosphate + 25 L-Glutamine + 86 L-Glutamate + 1064 ADP + 11 L-Methionine + 67 L-Serine + 49 L-Alanine + 64 L-Aspartate + 44 Glycine + 28 L-Asparagine + 43 L-Arginine + 15 L-Tryptophan + 24 L-Phenylalanine + 60 L-Lysine + 21 L-Tyrosine + 43 L-Threonine + 2 L-Cysteine + 63 L-Leucine + 24 L-Histidine + 52 L-Valine + 51 L-Proline + 48 L-Isoleucine  (cytoplasm)

9460. r_PAS_chr2-1_0030_subunit_degradation
   647 H2O + 647 ATP + PAS_chr2-1_0030_subunit => 647 H+ + 647 Phosphate + 23 L-Glutamine + 40 L-Glutamate + 647 ADP + 9 L-Methionine + 27 L-Serine + 29 L-Alanine + 32 L-Aspartate + 30 Glycine + 20 L-Asparagine + 18 L-Arginine + 2 L-Tryptophan + 15 L-Phenylalanine + 70 L-Lysine + 12 L-Tyrosine + 29 L-Threonine + 5 L-Cysteine + 45 L-Leucine + 12 L-Histidine + 34 L-Valine + 16 L-Proline + 31 L-Isoleucine  (cytoplasm)

9461. r_PAS_chr2-1_0234_subunit_degradation
   292 H2O + 292 ATP + PAS_chr2-1_0234_subunit => 292 H+ + 292 Phosphate + 8 L-Glutamine + 23 L-Glutamate + 292 ADP + 7 L-Methionine + 14 L-Serine + 9 L-Alanine + 15 L-Aspartate + 15 Glycine + 8 L-Asparagine + 19 L-Arginine + 3 L-Tryptophan + 3 L-Phenylalanine + 28 L-Lysine + 6 L-Tyrosine + 8 L-Threonine + 18 L-Leucine + 6 L-Histidine + 16 L-Valine + 11 L-Proline + 9 L-Isoleucine  (cytoplasm)

9462. r_PAS_chr2-1_0245_subunit_degradation
   533 H2O + 533 ATP + PAS_chr2-1_0245_subunit => 533 H+ + 533 Phosphate + 22 L-Glutamine + 50 L-Glutamate + 533 ADP + 8 L-Methionine + 27 L-Serine + 25 L-Alanine + 32 L-Aspartate + 17 Glycine + 20 L-Asparagine + 28 L-Arginine + 2 L-Tryptophan + 9 L-Phenylalanine + 80 L-Lysine + 3 L-Tyrosine + 13 L-Threonine + 27 L-Leucine + 6 L-Histidine + 12 L-Valine + 11 L-Proline + 19 L-Isoleucine  (cytoplasm)

9463. r_PAS_chr2-1_0378_subunit_degradation
   564 H2O + 564 ATP + PAS_chr2-1_0378_subunit => 564 H+ + 564 Phosphate + 11 L-Glutamine + 36 L-Glutamate + 564 ADP + 10 L-Methionine + 25 L-Serine + 40 L-Alanine + 20 L-Aspartate + 26 Glycine + 15 L-Asparagine + 29 L-Arginine + 2 L-Tryptophan + 15 L-Phenylalanine + 34 L-Lysine + 10 L-Tyrosine + 26 L-Threonine + 3 L-Cysteine + 46 L-Leucine + 7 L-Histidine + 34 L-Valine + 19 L-Proline + 27 L-Isoleucine  (cytoplasm)

9464. r_PAS_chr2-1_0481_subunit_degradation
   187 H2O + 187 ATP + PAS_chr2-1_0481_subunit => 187 H+ + 187 Phosphate + 4 L-Glutamine + 5 L-Glutamate + 187 ADP + 4 L-Methionine + 11 L-Serine + 16 L-Alanine + 8 L-Aspartate + 17 Glycine + 2 L-Asparagine + 16 L-Arginine + 4 L-Phenylalanine + 9 L-Lysine + L-Tyrosine + 13 L-Threonine + L-Cysteine + 7 L-Leucine + 2 L-Histidine + 14 L-Valine + 6 L-Proline + 5 L-Isoleucine  (cytoplasm)

9465. r_PAS_chr2-1_0592_subunit_degradation
   2789 H2O + 2789 ATP + PAS_chr2-1_0592_subunit => 2789 H+ + 2789 Phosphate + 88 L-Glutamine + 123 L-Glutamate + 2789 ADP + 39 L-Methionine + 220 L-Serine + 103 L-Alanine + 119 L-Aspartate + 94 Glycine + 115 L-Asparagine + 109 L-Arginine + 19 L-Tryptophan + 98 L-Phenylalanine + 164 L-Lysine + 56 L-Tyrosine + 118 L-Threonine + 30 L-Cysteine + 234 L-Leucine + 30 L-Histidine + 148 L-Valine + 123 L-Proline + 117 L-Isoleucine  (cytoplasm)

9466. r_PAS_chr2-1_0606_subunit_degradation
   1222 H2O + 1222 ATP + PAS_chr2-1_0606_subunit => 1222 H+ + 1222 Phosphate + 38 L-Glutamine + 74 L-Glutamate + 1222 ADP + 18 L-Methionine + 78 L-Serine + 46 L-Alanine + 65 L-Aspartate + 56 Glycine + 40 L-Asparagine + 36 L-Arginine + 16 L-Tryptophan + 32 L-Phenylalanine + 79 L-Lysine + 21 L-Tyrosine + 61 L-Threonine + 11 L-Cysteine + 98 L-Leucine + 21 L-Histidine + 69 L-Valine + 14 L-Proline + 68 L-Isoleucine  (cytoplasm)

9467. r_PAS_chr2-1_0655_subunit_degradation
   669 H2O + 669 ATP + PAS_chr2-1_0655_subunit => 669 H+ + 669 Phosphate + 26 L-Glutamine + 41 L-Glutamate + 669 ADP + 12 L-Methionine + 26 L-Serine + 33 L-Alanine + 32 L-Aspartate + 36 Glycine + 23 L-Asparagine + 30 L-Arginine + 7 L-Tryptophan + 13 L-Phenylalanine + 43 L-Lysine + 16 L-Tyrosine + 37 L-Threonine + 2 L-Cysteine + 44 L-Leucine + 14 L-Histidine + 28 L-Valine + 25 L-Proline + 28 L-Isoleucine  (cytoplasm)

9468. r_PAS_chr2-1_0680_subunit_degradation
   699 H2O + 699 ATP + PAS_chr2-1_0680_subunit => 699 H+ + 699 Phosphate + 19 L-Glutamine + 42 L-Glutamate + 699 ADP + 6 L-Methionine + 58 L-Serine + 22 L-Alanine + 36 L-Aspartate + 21 Glycine + 39 L-Asparagine + 18 L-Arginine + 4 L-Tryptophan + 18 L-Phenylalanine + 33 L-Lysine + 15 L-Tyrosine + 37 L-Threonine + 6 L-Cysteine + 53 L-Leucine + 8 L-Histidine + 42 L-Valine + 13 L-Proline + 49 L-Isoleucine  (cytoplasm)

9469. r_PAS_chr2-1_0709_subunit_degradation
   1602 H2O + 1602 ATP + PAS_chr2-1_0709_subunit => 1602 H+ + 1602 Phosphate + 45 L-Glutamine + 108 L-Glutamate + 1602 ADP + 27 L-Methionine + 84 L-Serine + 67 L-Alanine + 78 L-Aspartate + 63 Glycine + 50 L-Asparagine + 70 L-Arginine + 10 L-Tryptophan + 63 L-Phenylalanine + 88 L-Lysine + 27 L-Tyrosine + 66 L-Threonine + 11 L-Cysteine + 132 L-Leucine + 23 L-Histidine + 78 L-Valine + 54 L-Proline + 90 L-Isoleucine  (cytoplasm)

9470. r_PAS_chr2-1_0725_subunit_degradation
   488 H2O + 488 ATP + PAS_chr2-1_0725_subunit => 488 H+ + 488 Phosphate + 11 L-Glutamine + 27 L-Glutamate + 488 ADP + 8 L-Methionine + 29 L-Serine + 21 L-Alanine + 19 L-Aspartate + 22 Glycine + 17 L-Asparagine + 19 L-Arginine + 4 L-Tryptophan + 11 L-Phenylalanine + 34 L-Lysine + 13 L-Tyrosine + 27 L-Threonine + 5 L-Cysteine + 34 L-Leucine + 7 L-Histidine + 38 L-Valine + 10 L-Proline + 21 L-Isoleucine  (cytoplasm)

9471. r_PAS_chr2-1_0781_subunit_degradation
   540 H2O + 540 ATP + PAS_chr2-1_0781_subunit => 540 H+ + 540 Phosphate + 20 L-Glutamine + 35 L-Glutamate + 540 ADP + 9 L-Methionine + 34 L-Serine + 23 L-Alanine + 24 L-Aspartate + 14 Glycine + 22 L-Asparagine + 28 L-Arginine + 4 L-Tryptophan + 18 L-Phenylalanine + 30 L-Lysine + 14 L-Tyrosine + 16 L-Threonine + 4 L-Cysteine + 54 L-Leucine + 5 L-Histidine + 23 L-Valine + 11 L-Proline + 29 L-Isoleucine  (cytoplasm)

9472. r_PAS_chr2-1_0861_subunit_degradation
   672 H2O + 672 ATP + PAS_chr2-1_0861_subunit => 672 H+ + 672 Phosphate + 31 L-Glutamine + 95 L-Glutamate + 672 ADP + 8 L-Methionine + 40 L-Serine + 28 L-Alanine + 51 L-Aspartate + 12 Glycine + 24 L-Asparagine + 11 L-Arginine + 2 L-Tryptophan + 19 L-Phenylalanine + 46 L-Lysine + 9 L-Tyrosine + 24 L-Threonine + L-Cysteine + 39 L-Leucine + 6 L-Histidine + 29 L-Valine + 18 L-Proline + 25 L-Isoleucine  (cytoplasm)

9473. r_PAS_chr2-1_0863_subunit_degradation
   681 H2O + 681 ATP + PAS_chr2-1_0863_subunit => 681 H+ + 681 Phosphate + 17 L-Glutamine + 41 L-Glutamate + 681 ADP + 8 L-Methionine + 40 L-Serine + 21 L-Alanine + 52 L-Aspartate + 38 Glycine + 30 L-Asparagine + 27 L-Arginine + 11 L-Tryptophan + 22 L-Phenylalanine + 34 L-Lysine + 10 L-Tyrosine + 34 L-Threonine + 5 L-Cysteine + 46 L-Leucine + 9 L-Histidine + 36 L-Valine + 17 L-Proline + 27 L-Isoleucine  (cytoplasm)

9474. r_PAS_chr2-2_0045_subunit_degradation
   2338 H2O + 2338 ATP + PAS_chr2-2_0045_subunit => 2338 H+ + 2338 Phosphate + 74 L-Glutamine + 129 L-Glutamate + 2338 ADP + 24 L-Methionine + 213 L-Serine + 119 L-Alanine + 95 L-Aspartate + 41 Glycine + 80 L-Asparagine + 69 L-Arginine + 10 L-Tryptophan + 106 L-Phenylalanine + 115 L-Lysine + 45 L-Tyrosine + 91 L-Threonine + 12 L-Cysteine + 252 L-Leucine + 26 L-Histidine + 117 L-Valine + 56 L-Proline + 126 L-Isoleucine  (cytoplasm)

9475. r_PAS_chr2-2_0055_subunit_degradation
   217 H2O + 217 ATP + PAS_chr2-2_0055_subunit => 217 H+ + 217 Phosphate + 10 L-Glutamine + 15 L-Glutamate + 217 ADP + 6 L-Methionine + 10 L-Serine + 17 L-Alanine + 11 L-Aspartate + 5 Glycine + 5 L-Asparagine + 11 L-Arginine + 2 L-Phenylalanine + 18 L-Lysine + 9 L-Tyrosine + 6 L-Threonine + 2 L-Cysteine + 16 L-Leucine + 6 L-Histidine + 9 L-Valine + 6 L-Proline + 4 L-Isoleucine  (cytoplasm)

9476. r_PAS_chr2-2_0099_subunit_degradation
   470 H2O + 470 ATP + PAS_chr2-2_0099_subunit => 470 H+ + 470 Phosphate + 18 L-Glutamine + 44 L-Glutamate + 470 ADP + 5 L-Methionine + 31 L-Serine + 30 L-Alanine + 40 L-Aspartate + 15 Glycine + 12 L-Asparagine + 25 L-Arginine + L-Tryptophan + 9 L-Phenylalanine + 45 L-Lysine + 8 L-Tyrosine + 13 L-Threonine + L-Cysteine + 26 L-Leucine + 6 L-Histidine + 11 L-Valine + 10 L-Proline + 13 L-Isoleucine  (cytoplasm)

9477. r_PAS_chr2-2_0129_subunit_degradation
   339 H2O + 339 ATP + PAS_chr2-2_0129_subunit => 339 H+ + 339 Phosphate + 10 L-Glutamine + 19 L-Glutamate + 339 ADP + 8 L-Methionine + 13 L-Serine + 16 L-Alanine + 9 L-Aspartate + 18 Glycine + 9 L-Asparagine + 15 L-Arginine + 3 L-Tryptophan + 6 L-Phenylalanine + 42 L-Lysine + 5 L-Tyrosine + 16 L-Threonine + L-Cysteine + 17 L-Leucine + 7 L-Histidine + 19 L-Valine + 13 L-Proline + 16 L-Isoleucine  (cytoplasm)

9478. r_PAS_chr2-2_0130_subunit_degradation
   465 H2O + 465 ATP + PAS_chr2-2_0130_subunit => 465 H+ + 465 Phosphate + 13 L-Glutamine + 57 L-Glutamate + 465 ADP + 14 L-Methionine + 37 L-Serine + 19 L-Alanine + 18 L-Aspartate + 17 Glycine + 16 L-Asparagine + 24 L-Arginine + 2 L-Tryptophan + 6 L-Phenylalanine + 43 L-Lysine + 7 L-Tyrosine + 17 L-Threonine + 25 L-Leucine + 3 L-Histidine + 15 L-Valine + 10 L-Proline + 16 L-Isoleucine  (cytoplasm)

9479. r_PAS_chr2-2_0196_subunit_degradation
   906 H2O + 906 ATP + PAS_chr2-2_0196_subunit => 906 H+ + 906 Phosphate + 24 L-Glutamine + 66 L-Glutamate + 906 ADP + 19 L-Methionine + 53 L-Serine + 20 L-Alanine + 53 L-Aspartate + 17 Glycine + 55 L-Asparagine + 37 L-Arginine + 2 L-Tryptophan + 41 L-Phenylalanine + 65 L-Lysine + 32 L-Tyrosine + 31 L-Threonine + 5 L-Cysteine + 74 L-Leucine + 16 L-Histidine + 29 L-Valine + 22 L-Proline + 37 L-Isoleucine  (cytoplasm)

9480. r_PAS_chr2-2_0242_subunit_degradation
   237 H2O + 237 ATP + PAS_chr2-2_0242_subunit => 237 H+ + 237 Phosphate + 11 L-Glutamine + 8 L-Glutamate + 237 ADP + 8 L-Methionine + 11 L-Serine + 5 L-Alanine + 15 L-Aspartate + 6 Glycine + 6 L-Asparagine + 13 L-Arginine + 2 L-Tryptophan + 8 L-Phenylalanine + 23 L-Lysine + 6 L-Tyrosine + 5 L-Threonine + 2 L-Cysteine + 20 L-Leucine + 7 L-Histidine + 15 L-Valine + 4 L-Proline + 9 L-Isoleucine  (cytoplasm)

9481. r_PAS_chr2-2_0379_subunit_degradation
   790 H2O + 790 ATP + PAS_chr2-2_0379_subunit => 790 H+ + 790 Phosphate + 20 L-Glutamine + 58 L-Glutamate + 790 ADP + 10 L-Methionine + 42 L-Serine + 53 L-Alanine + 46 L-Aspartate + 28 Glycine + 31 L-Asparagine + 35 L-Arginine + L-Tryptophan + 26 L-Phenylalanine + 53 L-Lysine + 15 L-Tyrosine + 29 L-Threonine + 5 L-Cysteine + 48 L-Leucine + 9 L-Histidine + 37 L-Valine + 30 L-Proline + 33 L-Isoleucine  (cytoplasm)

9482. r_PAS_chr3_0065_subunit_degradation
   2202 H2O + 2202 ATP + PAS_chr3_0065_subunit => 2202 H+ + 2202 Phosphate + 63 L-Glutamine + 129 L-Glutamate + 2202 ADP + 27 L-Methionine + 149 L-Serine + 83 L-Alanine + 123 L-Aspartate + 93 Glycine + 67 L-Asparagine + 71 L-Arginine + 14 L-Tryptophan + 83 L-Phenylalanine + 152 L-Lysine + 35 L-Tyrosine + 112 L-Threonine + 9 L-Cysteine + 152 L-Leucine + 25 L-Histidine + 140 L-Valine + 56 L-Proline + 112 L-Isoleucine  (cytoplasm)

9483. r_PAS_chr3_0094_subunit_degradation
   1298 H2O + 1298 ATP + PAS_chr3_0094_subunit => 1298 H+ + 1298 Phosphate + 38 L-Glutamine + 72 L-Glutamate + 1298 ADP + 20 L-Methionine + 108 L-Serine + 48 L-Alanine + 85 L-Aspartate + 36 Glycine + 52 L-Asparagine + 32 L-Arginine + 5 L-Tryptophan + 34 L-Phenylalanine + 108 L-Lysine + 25 L-Tyrosine + 57 L-Threonine + 3 L-Cysteine + 104 L-Leucine + 23 L-Histidine + 57 L-Valine + 40 L-Proline + 53 L-Isoleucine  (cytoplasm)

9484. r_PAS_chr3_0110_subunit_degradation
   850 H2O + 850 ATP + PAS_chr3_0110_subunit => 850 H+ + 850 Phosphate + 23 L-Glutamine + 79 L-Glutamate + 850 ADP + 14 L-Methionine + 64 L-Serine + 35 L-Alanine + 73 L-Aspartate + 19 Glycine + 30 L-Asparagine + 39 L-Arginine + 2 L-Tryptophan + 24 L-Phenylalanine + 89 L-Lysine + 19 L-Tyrosine + 27 L-Threonine + 3 L-Cysteine + 33 L-Leucine + 7 L-Histidine + 26 L-Valine + 18 L-Proline + 31 L-Isoleucine  (cytoplasm)

9485. r_PAS_chr3_0131_subunit_degradation
   245 H2O + 245 ATP + PAS_chr3_0131_subunit => 245 H+ + 245 Phosphate + 9 L-Glutamine + 6 L-Glutamate + 245 ADP + 5 L-Methionine + 9 L-Serine + 11 L-Alanine + 13 L-Aspartate + 7 Glycine + 5 L-Asparagine + 15 L-Arginine + 7 L-Phenylalanine + 22 L-Lysine + 6 L-Tyrosine + 8 L-Threonine + 5 L-Cysteine + 15 L-Leucine + 4 L-Histidine + 17 L-Valine + 12 L-Proline + 14 L-Isoleucine  (cytoplasm)

9486. r_PAS_chr3_0160_subunit_degradation
   380 H2O + 380 ATP + PAS_chr3_0160_subunit => 380 H+ + 380 Phosphate + 11 L-Glutamine + 23 L-Glutamate + 380 ADP + 7 L-Methionine + 16 L-Serine + 19 L-Alanine + 16 L-Aspartate + 12 Glycine + 17 L-Asparagine + 16 L-Arginine + 2 L-Tryptophan + 14 L-Phenylalanine + 28 L-Lysine + 8 L-Tyrosine + 11 L-Threonine + 2 L-Cysteine + 33 L-Leucine + 10 L-Histidine + 20 L-Valine + 13 L-Proline + 16 L-Isoleucine  (cytoplasm)

9487. r_PAS_chr3_0207_subunit_degradation
   686 H2O + 686 ATP + PAS_chr3_0207_subunit => 686 H+ + 686 Phosphate + 21 L-Glutamine + 40 L-Glutamate + 686 ADP + 8 L-Methionine + 50 L-Serine + 30 L-Alanine + 34 L-Aspartate + 33 Glycine + 33 L-Asparagine + 34 L-Arginine + 9 L-Tryptophan + 21 L-Phenylalanine + 45 L-Lysine + 14 L-Tyrosine + 28 L-Threonine + 9 L-Cysteine + 42 L-Leucine + 7 L-Histidine + 32 L-Valine + 16 L-Proline + 23 L-Isoleucine  (cytoplasm)

9488. r_PAS_chr3_0212_subunit_degradation
   848 H2O + 848 ATP + PAS_chr3_0212_subunit => 848 H+ + 848 Phosphate + 21 L-Glutamine + 75 L-Glutamate + 848 ADP + 10 L-Methionine + 40 L-Serine + 49 L-Alanine + 48 L-Aspartate + 37 Glycine + 26 L-Asparagine + 50 L-Arginine + 2 L-Tryptophan + 27 L-Phenylalanine + 78 L-Lysine + 11 L-Tyrosine + 23 L-Threonine + 2 L-Cysteine + 54 L-Leucine + 12 L-Histidine + 40 L-Valine + 21 L-Proline + 28 L-Isoleucine  (cytoplasm)

9489. r_PAS_chr3_0240_subunit_degradation
   596 H2O + 596 ATP + PAS_chr3_0240_subunit => 596 H+ + 596 Phosphate + 12 L-Glutamine + 25 L-Glutamate + 596 ADP + 12 L-Methionine + 50 L-Serine + 20 L-Alanine + 28 L-Aspartate + 24 Glycine + 23 L-Asparagine + 35 L-Arginine + 7 L-Tryptophan + 14 L-Phenylalanine + 39 L-Lysine + 15 L-Tyrosine + 32 L-Threonine + 4 L-Cysteine + 29 L-Leucine + 17 L-Histidine + 35 L-Valine + 14 L-Proline + 25 L-Isoleucine  (cytoplasm)

9490. r_PAS_chr3_0268_subunit_degradation
   478 H2O + 478 ATP + PAS_chr3_0268_subunit => 478 H+ + 478 Phosphate + 6 L-Glutamine + 27 L-Glutamate + 478 ADP + 6 L-Methionine + 29 L-Serine + 13 L-Alanine + 13 L-Aspartate + 32 Glycine + 14 L-Asparagine + 18 L-Arginine + 3 L-Tryptophan + 17 L-Phenylalanine + 28 L-Lysine + 10 L-Tyrosine + 25 L-Threonine + 6 L-Cysteine + 36 L-Leucine + 7 L-Histidine + 28 L-Valine + 16 L-Proline + 35 L-Isoleucine  (cytoplasm)

9491. r_PAS_chr3_0290_SP_degradation
   27 H2O + 27 ATP + PAS_chr3_0290_sp => 27 H+ + 27 Phosphate + 2 L-Glutamine + 2 L-Glutamate + 27 ADP + L-Methionine + 2 L-Alanine + L-Aspartate + L-Tryptophan + L-Tyrosine + L-Threonine + 2 L-Leucine + 3 L-Histidine + L-Valine + 4 L-Isoleucine  (cytoplasm)

9492. r_PAS_chr3_0344_subunit_degradation
   1651 H2O + 1651 ATP + PAS_chr3_0344_subunit => 1651 H+ + 1651 Phosphate + 55 L-Glutamine + 121 L-Glutamate + 1651 ADP + 26 L-Methionine + 106 L-Serine + 61 L-Alanine + 99 L-Aspartate + 71 Glycine + 65 L-Asparagine + 80 L-Arginine + 7 L-Tryptophan + 50 L-Phenylalanine + 96 L-Lysine + 36 L-Tyrosine + 55 L-Threonine + 10 L-Cysteine + 90 L-Leucine + 21 L-Histidine + 75 L-Valine + 62 L-Proline + 85 L-Isoleucine  (cytoplasm)

9493. r_PAS_chr3_0573_subunit_degradation
   750 H2O + 750 ATP + PAS_chr3_0573_subunit => 750 H+ + 750 Phosphate + 29 L-Glutamine + 77 L-Glutamate + 750 ADP + 11 L-Methionine + 42 L-Serine + 47 L-Alanine + 56 L-Aspartate + 29 Glycine + 26 L-Asparagine + 29 L-Arginine + 3 L-Tryptophan + 16 L-Phenylalanine + 63 L-Lysine + 19 L-Tyrosine + 22 L-Threonine + 48 L-Leucine + 5 L-Histidine + 23 L-Valine + 12 L-Proline + 21 L-Isoleucine  (cytoplasm)

9494. r_PAS_chr3_0681_subunit_degradation
   276 H2O + 276 ATP + PAS_chr3_0681_subunit => 276 H+ + 276 Phosphate + 9 L-Glutamine + 15 L-Glutamate + 276 ADP + 8 L-Methionine + 17 L-Serine + 10 L-Alanine + 11 L-Aspartate + 7 Glycine + 10 L-Asparagine + 9 L-Arginine + 3 L-Tryptophan + 7 L-Phenylalanine + 13 L-Lysine + 9 L-Tyrosine + 13 L-Threonine + 5 L-Cysteine + 19 L-Leucine + 9 L-Histidine + 14 L-Valine + 9 L-Proline + 17 L-Isoleucine  (cytoplasm)